filtered-Reactions.tbl (DriesClose/Validation-PaRMMoSaHN): mevalonate pathway IV (archaea)
Organism: an organism or community that the file does not name
7 reactions and 6 genes.

1. Acetyl-CoA:acetyl-CoA C-acetyltransferase, EC 2.3.1.16, 2.3.1.9
   2 Acetyl-CoA <=> CoA + Acetoacetyl-CoA  (cytosol)
   Genes: MAHDIM_08525 or MAHDIM_10125

2. acetyl-CoA:acetoacetyl-CoA C-acetyltransferase (thioester-hydrolysing, carboxymethyl-forming), EC 2.3.3.10, 4.1.3.5
   H2O + Acetyl-CoA + Acetoacetyl-CoA => H+ + CoA + HMG-CoA  (cytosol)
   Genes: MAHDIM_08530

3. (R)-Mevalonate:NADP+ oxidoreductase (CoA acylating), EC 1.1.1.34
   2 H+ + 2 NADPH + HMG-CoA => 2 NADP + CoA + Mevalonic acid  (cytosol)
   Genes: MAHDIM_08520

4. ATP:(R)-mevalonate 5-phosphotransferase, EC 2.7.1.36
   ATP + Mevalonic acid => H+ + ADP + 5-phosphomevalonate  (cytosol)
   Genes: MAHDIM_02650

5. Isopentenyl-diphosphate delta3-delta2-isomerase, EC 5.3.3.2
   Isopentenyldiphosphate <=> DMAPP  (cytosol)
   Genes: MAHDIM_02665

6. butanoyl-CoA:acetyl-CoA C-butanoyltransferase, EC 2.3.1.9, 2.3.1.16
   Acetyl-CoA + Butyryl-CoA <=> CoA + 3-Oxohexanoyl-CoA  (cytosol)
   Genes: MAHDIM_08525 or MAHDIM_10125

7. Isopentenyl phosphate isomerase, EC 5.3.3.2
   Isopentenyl phosphate <=> DMAP  (cytosol)
   Genes: MAHDIM_02665